EMBL GEMs Anaerococcus prevotii DSM 20548: Central Metabolism
Organism: Anaerococcus prevotii DSM 20548
3 reactions and 4 genes.
The model file names no subsystems; reactions are grouped by the subsystem or pathway that their identifiers have in BiGG, VMH, KEGG or MetaCyc, so a group may be only a fragment of its pathway.

1. Inositol 2-dehydrogenase, EC 1.1.1.18
   Myo-Inositol + NAD+ => H+ + NADH + 2-Inosose  (cytosol)
   Genes: WP_015777165.1 or WP_015778514.1

2. 3-oxoacid CoA-transferase (Succinyl-CoA: acetoacetate), EC 2.8.3.5
   Acetoacetate + Succinyl-CoA => Acetoacetyl-CoA + Succinate  (cytosol)
   Genes: WP_015778272.1

3. Pyruvate,phosphate dikinase., EC 2.7.9.1
   ATP + Phosphate + Pyruvate => AMP + H+ + Phosphoenolpyruvate + Diphosphate  (cytosol)
   Genes: WP_015778166.1